Glycine and Serine Metabolism in an organism or community that the file does not name
Subsystem of SRR9275390.asm1 (Gibbons-Lab/2021_microbiome_course_data), a genome-scale metabolic model of an organism or community that the file does not name. It holds 10 reactions and 13 genes.
The model file names no subsystems; reactions are grouped by the subsystem or pathway that their identifiers have in BiGG, VMH, KEGG or MetaCyc, so a group may be only a fragment of its pathway.

reaction | equation | compartment | EC | gene rule | PMID
(S)-alpha-hydroxyglutarate dehydrogenase | (S)-2-Hydroxyglutarate + NAD+ <-> 2-Oxoglutarate + H+ + NADH | cytosol | 1.1.1.272, 1.1.1.399 | k141_12_22 | -
Glycerate kinase | ATP + (R)-Glycerate -> D-Glycerate 2-phosphate + ADP + H+ | cytosol | 2.7.1.165, 2.7.1.31 | k141_36_46 | -
Homoserine dehydrogenase  NADH   irreversible | L-Aspartate 4-semialdehyde + H+ + NADH -> L-Homoserine + NAD+ | cytosol | 1.1.1.3 | k141_6_19 | -
Phosphoglycerate dehydrogenase | 3-Phospho-D-glycerate + NAD+ -> 3-Phosphohydroxypyruvate + H+ + NADH | cytosol | 1.1.1.95 | k141_12_22 or k141_28_16 or k141_62_2 or (k141_12_22 and k141_28_16) | -
Phosphoserine transaminase | 3-Phosphohydroxypyruvate + L-Glutamate -> 2-Oxoglutarate + O-Phospho-L-serine | cytosol | 2.6.1.52 | k141_16_112 | -
Phosphoserine phosphatase (L-serine) | H2O + O-Phospho-L-serine -> Phosphate + L-Serine | cytosol | 3.1.3.3 | k141_25_57 or k141_45_28 or (k141_25_57 and k141_33_73) | -
Glycine hydroxymethyltransferase, reversible | L-Serine + 5,6,7,8-Tetrahydrofolate <-> Glycine + H2O + 5,10-Methylenetetrahydrofolate | cytosol | 2.1.2.1 | k141_39_182 | -
L-serine deaminase | L-Serine -> Ammonium + Pyruvate | cytosol | 4.3.1.15, 4.3.1.17, 4.3.1.19 | k141_39_199 or k141_9_15 | -
D-serine deaminase | D-Serine -> Ammonium + Pyruvate | cytosol | 4.3.1.18 | k141_39_199 | -
L-threonine dehydrogenase | NAD+ + L-Threonine -> L-2-Amino-3-oxobutanoate + H+ + NADH | cytosol | 1.1.1.103 | k141_16_97 | -

Genes: k141_12_22, k141_39_182, k141_36_46, k141_6_19, k141_28_16, k141_62_2, k141_16_112, k141_25_57, k141_45_28, k141_33_73, k141_39_199, k141_9_15, k141_16_97